One subsystem of 246787.0 (lanl/friendlyNets), a genome-scale metabolic model of Bacteroides cellulosilyticus: 7 reactions and 6 genes.
The model file names no subsystems; reactions are grouped by the subsystem or pathway that their identifiers have in BiGG, VMH, KEGG or MetaCyc, so a group may be only a fragment of its pathway.

- UDP-N-acetylmuramoyl-L-alanyl-gamma-D-glutamyl-L-lysine + ATP + Ala-Ala => ADP + Phosphate + H+ + UDPMurAc(oyl-L-Ala-D-gamma-Glu-L-Lys-D-Ala-D-Ala) in the cytosol. UDP-N-acetylmuramoyl-L-alanyl-D-glutamyl-L-lysine:alanyl-D-alanine (EC 6.3.2.10), encoded by QUT89508.1 or QUT93214.1.
- Undecaprenylphosphate + UDPMurAc(oyl-L-Ala-D-gamma-Glu-L-Lys-D-Ala-D-Ala) <=> MurAc(oyl-L-Ala-D-gamma-Glu-L-Lys-D-Ala-D-Ala)-diphospho- undecaprenol + UMP in the cytosol. UDPMurAc(oyl-L-Ala-D-gamma-Glu-L-Lys-D-Ala-D-Ala):undecaprenyl-phosphate phospho-N-acetylmuramoyl-pentapeptide-transferase (EC 2.7.8.13), encoded by QUT89346.1.
- UDP-N-acetylmuramoyl-L-alanyl-D-glutamyl-6-carboxy-L-lysyl-D-alanyl- D-alanine + Undecaprenylphosphate <=> UMP + Undecaprenyl-diphospho-N-acetylmuramoyl-L-alanyl-D-glutamyl-meso-2-6-diaminopimeloyl-D-alanyl-D-alanine in the cytosol. UDP-N-acetylmuramoyl-L-alanyl-gamma-D-glutamyl-meso-2,6-diaminopimeloyl-D-alanyl-D-alanine:undecaprenyl-phosphate phospho-N-acetylmuramoyl-pentapeptide-transferase (EC 2.7.8.13), encoded by QUT89346.1.
- UDP-N-acetylglucosamine + Undecaprenyl-diphospho-N-acetylmuramoyl-L-alanyl-D-glutamyl-meso-2-6-diaminopimeloyl-D-alanyl-D-alanine <=> UDP + Undecaprenyl-diphospho-N-acetylmuramoyl--N-acetylglucosamine-L-ala-D-glu-meso-2-6-diaminopimeloyl-D-ala-D-ala in the cytosol. UDP-N-acetyl-D-glucosamine:undecaprenyl-diphospho-N-acetylmuramoyl-L-alanyl-gamma-D-glutamyl-meso-2,6-diaminopimeloyl-D-alanyl-D-alanine 4-beta-N-acetylglucosaminlytransferase (EC 2.4.1.227), encoded by QUT89343.1.
- UDP-N-acetylglucosamine + MurAc(oyl-L-Ala-D-gamma-Glu-L-Lys-D-Ala-D-Ala)-diphospho- undecaprenol <=> UDP + Undecaprenyl-diphospho-N-acetylmuramoyl-(N-acetylglucosamine)-L-alanyl-gamma-D-glutamyl-L-lysyl-D-alanyl-D-alanine in the cytosol. UDP-N-acetyl-D-glucosamine:N-acetyl-alpha-D-muramyl(oyl-L-Ala-gamma-D-Glu-L-Lys-D-Ala-D-Ala)-diphosphoundecaprenol 4-beta-N-acetylglucosaminlytransferase (EC 2.4.1.227), encoded by QUT89343.1.
- Undecaprenyl-diphospho-N-acetylmuramoyl-(N-acetylglucosamine)-L-alanyl-gamma-D-glutamyl-L-lysyl-D-alanyl-D-alanine + ATP + NH3 => Undecaprenyl-diphospho-N-acetylmuramoyl-(N-acetylglucosamine)-L-alanyl-D-isoglutaminyl-L-lysyl-D-alanyl-D-alanine + ADP + Phosphate + H+ in the cytosol. Undecaprenyl-diphospho-N-acetylmuramoyl-(N-acetylglucosamine)-L-alanyl-gamma-D-glutamyl-L-lysyl-D-alanyl-D-alanine:ammonia ligase (ADP-forming) (EC 6.3.5.-), encoded by QUT92299.1.
- H2O + Bactoprenyl diphosphate => Phosphate + 2 H+ + Undecaprenylphosphate in the cytosol. Undecaprenyl-diphosphate phosphohydrolase (EC 3.6.1.27), encoded by QUT88873.1.

Subsystem: Peptidoglycan biosynthesis